Biosynthesis of amino acids - Exiguobacterium acetylicum
KEGG pathway eace01230
Organism: Exiguobacterium acetylicum (Prokaryotes > Bacteria > Bacilli > Exiguobacterium)
Genes are placed on KEGG's reference pathway by orthology. The organism may not use every step.
Class: Pathway map

This map presents a modular architecture of the biosynthesis pathways of twenty amino acids, which may be viewed as consisting of the core part and its extensions. The core part is the KEGG module for conversion of three-carbon compounds from glyceraldehyde-3P to pyruvate, together with the pathways around serine and glycine. This KEGG module is the most conserved one in the KEGG MODULE database and is found in almost all the completely sequenced genomes. The extensions are the pathways containing the reaction modules RM001, RM033, RM032, and RM002 for biosynthesis of branched-chain amino acids (left) and basic amino acids (bottom), and the pathways for biosynthesis of histidine and aromatic amino acids (top right). It is interesting to note that the so-called essential amino acids that cannot be synthesized in human and other organisms generally appear in these extensions. Furthermore, the bottom extension of basic amino acids appears to be most divergent containing multiple pathways for lysine biosynthesis and multiple gene sets for arginine biosynthesis.

Histidine biosynthesis, PRPP => histidine (module M00026, complete in this genome)
Step 1: 5-Phospho-alpha-D-ribose 1-diphosphate => 1-(5-Phospho-D-ribosyl)-ATP. 1-(5-Phospho-D-ribosyl)-ATP + Diphosphate <=> ATP + 5-Phospho-alpha-D-ribose 1-diphosphate (R01071, EC 2.4.2.17). Catalysed by ATP phosphoribosyltransferase: KKI46_12970; ATP phosphoribosyltransferase regulatory subunit: KKI46_12975.
Step 2: 1-(5-Phospho-D-ribosyl)-ATP => Phosphoribosyl-AMP. 1-(5-Phospho-D-ribosyl)-ATP + H2O <=> Phosphoribosyl-AMP + Diphosphate (R04035, EC 3.6.1.31). Catalysed by phosphoribosyl-ATP pyrophosphohydrolase: hisE (KKI46_12930).
Step 3: Phosphoribosyl-AMP => 5-(5-Phospho-D-ribosylaminoformimino)-1-(5-phosphoribosyl)-imidazole-4-carboxamide. Phosphoribosyl-AMP + H2O <=> 5-(5-Phospho-D-ribosylaminoformimino)-1-(5-phosphoribosyl)-imidazole-4-carboxamide (R04037, EC 3.5.4.19). Catalysed by phosphoribosyl-AMP cyclohydrolase: hisI (KKI46_12935).
Step 4: 5-(5-Phospho-D-ribosylaminoformimino)-1-(5-phosphoribosyl)-imidazole-4-carboxamide <=> N-(5'-Phospho-D-1'-ribulosylformimino)-5-amino-1-(5''-phospho-D-ribosyl)-4-imidazolecarboxamide (R04640, EC 5.3.1.16). Catalysed by phosphoribosylformimino-5-aminoimidazole carboxamide ribotide isomerase: hisA (KKI46_12945).
Step 5: N-(5'-Phospho-D-1'-ribulosylformimino)-5-amino-1-(5''-phospho-D-ribosyl)-4-imidazolecarboxamide => D-erythro-1-(Imidazol-4-yl)glycerol 3-phosphate. N-(5'-Phospho-D-1'-ribulosylformimino)-5-amino-1-(5''-phospho-D-ribosyl)-4-imidazolecarboxamide + L-Glutamine <=> D-erythro-1-(Imidazol-4-yl)glycerol 3-phosphate + 1-(5'-Phosphoribosyl)-5-amino-4-imidazolecarboxamide + L-Glutamate (R04558, EC 4.3.2.10). Catalysed by imidazole glycerol-phosphate synthase subunit HisF: hisF (KKI46_12940); imidazole glycerol-phosphate synthase subunit HisH: hisH (KKI46_12950).
Step 6: D-erythro-1-(Imidazol-4-yl)glycerol 3-phosphate => 3-(Imidazol-4-yl)-2-oxopropyl phosphate. D-erythro-1-(Imidazol-4-yl)glycerol 3-phosphate <=> 3-(Imidazol-4-yl)-2-oxopropyl phosphate + H2O (R03457, EC 4.2.1.19). Catalysed by imidazoleglycerol-phosphate dehydratase: hisB (KKI46_12955).
Step 7: 3-(Imidazol-4-yl)-2-oxopropyl phosphate => L-Histidinol phosphate. L-Histidinol phosphate + 2-Oxoglutarate <=> 3-(Imidazol-4-yl)-2-oxopropyl phosphate + L-Glutamate (R03243, EC 2.6.1.9). Catalysed by histidinol-phosphate aminotransferase: KKI46_12960.
Step 8: L-Histidinol phosphate => L-Histidinol. L-Histidinol phosphate + H2O <=> L-Histidinol + Orthophosphate (R03013, EC 3.1.3.15). Catalysed by histidinol-phosphatase (PHP family): hisJ (KKI46_12980).
Step 9: L-Histidinol => L-Histidinal. L-Histidinol + NAD+ <=> L-Histidinal + NADH + H+ (R03012, EC 1.1.1.23). Catalysed by histidinol dehydrogenase: hisD (KKI46_12965).
Step 10: L-Histidinal => L-Histidine. L-Histidinal + H2O + NAD+ <=> L-Histidine + NADH + H+ (R01163, EC 1.1.1.23). Catalysed by histidinol dehydrogenase: hisD.

Shikimate pathway, phosphoenolpyruvate + erythrose-4P => chorismate (module M00022, complete in this genome)
Step 1: Phosphoenolpyruvate + D-Erythrose 4-phosphate => 2-Dehydro-3-deoxy-D-arabino-heptonate 7-phosphate. Phosphoenolpyruvate + D-Erythrose 4-phosphate + H2O <=> 2-Dehydro-3-deoxy-D-arabino-heptonate 7-phosphate + Orthophosphate (R01826, EC 2.5.1.54). Catalysed by 3-deoxy-7-phosphoheptulonate synthase / chorismate mutase: KKI46_12360.
Step 2: 2-Dehydro-3-deoxy-D-arabino-heptonate 7-phosphate => 3-Dehydroquinate. 2-Dehydro-3-deoxy-D-arabino-heptonate 7-phosphate <=> 3-Dehydroquinate + Orthophosphate (R03083, EC 4.2.3.4). Catalysed by 3-dehydroquinate synthase: aroB (KKI46_10125).
Step 3: 3-Dehydroquinate => 3-Dehydroshikimate. 3-Dehydroquinate <=> 3-Dehydroshikimate + H2O (R03084, EC 4.2.1.10). Catalysed by 3-dehydroquinate dehydratase II: aroQ (KKI46_04890).
Step 4: 3-Dehydroshikimate => Shikimate. Shikimate + NADP+ <=> 3-Dehydroshikimate + NADPH + H+ (R02413, EC 1.1.1.25). Catalysed by shikimate dehydrogenase: aroE (KKI46_04230).
Step 5: Shikimate => Shikimate 3-phosphate. ATP + Shikimate <=> ADP + Shikimate 3-phosphate (R02412, EC 2.7.1.71). Catalysed by shikimate kinase: KKI46_04835.
Step 6: Shikimate 3-phosphate => 5-O-(1-Carboxyvinyl)-3-phosphoshikimate. Phosphoenolpyruvate + Shikimate 3-phosphate <=> Orthophosphate + 5-O-(1-Carboxyvinyl)-3-phosphoshikimate (R03460, EC 2.5.1.19). Catalysed by 3-phosphoshikimate 1-carboxyvinyltransferase: aroA (KKI46_10120).
Step 7: 5-O-(1-Carboxyvinyl)-3-phosphoshikimate => Chorismate. 5-O-(1-Carboxyvinyl)-3-phosphoshikimate <=> Chorismate + Orthophosphate (R01714, EC 4.2.3.5). Catalysed by chorismate synthase: aroC (KKI46_10130).

Glycolysis, core module involving three-carbon compounds (module M00002, complete in this genome)
Step 1: Glycerone phosphate <=> D-Glyceraldehyde 3-phosphate. D-Glyceraldehyde 3-phosphate <=> Glycerone phosphate (R01015, EC 5.3.1.1). Catalysed by triosephosphate isomerase (TIM): tpiA (KKI46_13105).
Step 2: D-Glyceraldehyde 3-phosphate <=> 3-Phospho-D-glyceroyl phosphate. D-Glyceraldehyde 3-phosphate + Orthophosphate + NAD+ <=> 3-Phospho-D-glyceroyl phosphate + NADH + H+ (R01061, EC 1.2.1.12, 1.2.1.59). Catalysed by glyceraldehyde 3-phosphate dehydrogenase (phosphorylating): gap (KKI46_13115); glyceraldehyde-3-phosphate dehydrogenase (NAD(P)+) (phosphorylating): KKI46_12140. Alternatively: D-Glyceraldehyde 3-phosphate + Orthophosphate + NADP+ <=> 3-Phospho-D-glyceroyl phosphate + NADPH + H+ (R01063, EC 1.2.1.59). Catalysed by glyceraldehyde-3-phosphate dehydrogenase (NAD(P)+) (phosphorylating): KKI46_12140.
Step 3: 3-Phospho-D-glyceroyl phosphate <=> 3-Phospho-D-glycerate. ATP + 3-Phospho-D-glycerate <=> ADP + 3-Phospho-D-glyceroyl phosphate (R01512, EC 2.7.2.3). Catalysed by phosphoglycerate kinase: KKI46_13110.
Step 4: 3-Phospho-D-glycerate <=> 2-Phospho-D-glycerate. 2-Phospho-D-glycerate <=> 3-Phospho-D-glycerate (R01518, EC 5.4.2.11, 5.4.2.12). Catalysed by 2,3-bisphosphoglycerate-dependent phosphoglycerate mutase: KKI46_02910, KKI46_09000, KKI46_16210; 2,3-bisphosphoglycerate-independent phosphoglycerate mutase: gpmI (KKI46_13100).
Step 5: 2-Phospho-D-glycerate <=> Phosphoenolpyruvate. 2-Phospho-D-glycerate <=> Phosphoenolpyruvate + H2O (R00658, EC 4.2.1.11). Catalysed by enolase 1/2/3: eno (KKI46_13095).
Step 6: Phosphoenolpyruvate => Pyruvate. ATP + Pyruvate <=> ADP + Phosphoenolpyruvate (R00200, EC 2.7.1.40). Catalysed by pyruvate kinase: pyk (KKI46_12200).

Tryptophan biosynthesis, chorismate => tryptophan (module M00023, complete in this genome)
Step 1: Chorismate => Anthranilate. Chorismate + Ammonia <=> Anthranilate + Pyruvate + H2O (R00985, EC 4.1.3.27). Catalysed by anthranilate synthase component I: trpE (KKI46_05020); anthranilate synthase component II: KKI46_05025. Alternatively: Chorismate + L-Glutamine <=> Anthranilate + Pyruvate + L-Glutamate (R00986, EC 4.1.3.27). Catalysed by anthranilate synthase component I: trpE; anthranilate synthase component II: KKI46_05025.
Step 2: Anthranilate => N-(5-Phospho-D-ribosyl)anthranilate. N-(5-Phospho-D-ribosyl)anthranilate + Diphosphate <=> Anthranilate + 5-Phospho-alpha-D-ribose 1-diphosphate (R01073, EC 2.4.2.18). Catalysed by anthranilate phosphoribosyltransferase: trpD (KKI46_05030).
Step 3: N-(5-Phospho-D-ribosyl)anthranilate <=> 1-(2-Carboxyphenylamino)-1-deoxy-D-ribulose 5-phosphate (R03509, EC 5.3.1.24). Catalysed by phosphoribosylanthranilate isomerase: KKI46_05040.
Step 4: 1-(2-Carboxyphenylamino)-1-deoxy-D-ribulose 5-phosphate => Indoleglycerol phosphate. 1-(2-Carboxyphenylamino)-1-deoxy-D-ribulose 5-phosphate <=> Indoleglycerol phosphate + CO2 + H2O (R03508, EC 4.1.1.48). Catalysed by indole-3-glycerol phosphate synthase: trpC (KKI46_05035).
Step 5: Indoleglycerol phosphate => L-Tryptophan. L-Serine + Indoleglycerol phosphate <=> L-Tryptophan + D-Glyceraldehyde 3-phosphate + H2O (R02722, EC 4.2.1.20). Catalysed by tryptophan synthase alpha chain: trpA (KKI46_05050); tryptophan synthase beta chain: trpB (KKI46_05045).

Cysteine biosynthesis, methionine => cysteine (module M00609, complete in this genome)
Step 1: L-Methionine => S-Adenosyl-L-methionine. Orthophosphate + Diphosphate + S-Adenosyl-L-methionine <=> ATP + L-Methionine + H2O (R00177, EC 2.5.1.6). Catalysed by S-adenosylmethionine synthetase: metK (KKI46_12555).
Step 2: S-Adenosyl-L-methionine <=> S-Adenosyl-L-homocysteine (R10404, EC 2.1.1.-). Catalysed by putative AdoMet-dependent methyltransferase: KKI46_12860.
Step 3: S-Adenosyl-L-homocysteine => S-Ribosyl-L-homocysteine. S-Adenosyl-L-homocysteine + H2O <=> S-Ribosyl-L-homocysteine + Adenine (R00194, EC 3.2.2.9). Catalysed by adenosylhomocysteine nucleosidase: KKI46_07075, mtnN (KKI46_11485).
Step 4: S-Ribosyl-L-homocysteine => L-Homocysteine. S-Ribosyl-L-homocysteine <=> (S)-4,5-Dihydroxypentane-2,3-dione + L-Homocysteine (R01291, EC 4.4.1.21). Catalysed by S-ribosylhomocysteine lyase: KKI46_12855.
Step 5: L-Homocysteine => L-Cystathionine. O-Acetyl-L-serine + L-Homocysteine <=> L-Cystathionine + Acetate (R10305, EC 2.5.1.134). Catalysed by cystathionine beta-synthase (O-acetyl-L-serine): KKI46_12850.
Step 6: L-Cystathionine => L-Cysteine. L-Cystathionine + H2O <=> L-Cysteine + Ammonia + 2-Oxobutanoate (R01001, EC 4.4.1.1). Catalysed by cystathionine gamma-lyase / homocysteine desulfhydrase: KKI46_12845.

Ornithine biosynthesis, glutamate => ornithine (module M00028, complete in this genome)
Step 1: L-Glutamate => N-Acetyl-L-glutamate. Acetyl-CoA + L-Glutamate <=> CoA + N-Acetyl-L-glutamate (R00259, EC 2.3.1.1). Catalysed by glutamate N-acetyltransferase / amino-acid N-acetyltransferase: argJ (KKI46_03175).
Step 2: N-Acetyl-L-glutamate => N-Acetyl-L-glutamate 5-phosphate. ATP + N-Acetyl-L-glutamate <=> ADP + N-Acetyl-L-glutamate 5-phosphate (R02649, EC 2.7.2.8). Catalysed by acetylglutamate kinase: argB (KKI46_03180).
Step 3: N-Acetyl-L-glutamate 5-phosphate => N-Acetyl-L-glutamate 5-semialdehyde. N-Acetyl-L-glutamate 5-semialdehyde + Orthophosphate + NADP+ <=> N-Acetyl-L-glutamate 5-phosphate + NADPH + H+ (R03443, EC 1.2.1.38). Catalysed by N-acetyl-gamma-glutamyl-phosphate reductase: argC (KKI46_03170).
Step 4: N-Acetyl-L-glutamate 5-semialdehyde => N-Acetylornithine. N-Acetylornithine + 2-Oxoglutarate <=> N-Acetyl-L-glutamate 5-semialdehyde + L-Glutamate (R02283, EC 2.6.1.11). Catalysed by acetylornithine/N-succinyldiaminopimelate aminotransferase: KKI46_03185.
Step 5: N-Acetylornithine => L-Ornithine. N-Acetylornithine + L-Glutamate <=> L-Ornithine + N-Acetyl-L-glutamate (R02282, EC 2.3.1.35). Catalysed by glutamate N-acetyltransferase / amino-acid N-acetyltransferase: argJ.

Pentose phosphate pathway, non-oxidative phase, fructose-6P => ribose-5P (module M00007, complete in this genome)
Step 1: D-Fructose 6-phosphate + D-Glyceraldehyde 3-phosphate <=> D-Erythrose 4-phosphate + D-Xylulose 5-phosphate (R01067, EC 2.2.1.1). Catalysed by transketolase: tkt (KKI46_05910).
Step 2: D-Erythrose 4-phosphate + D-Fructose 6-phosphate <=> Sedoheptulose 7-phosphate + D-Glyceraldehyde 3-phosphate. Sedoheptulose 7-phosphate + D-Glyceraldehyde 3-phosphate <=> D-Erythrose 4-phosphate + D-Fructose 6-phosphate (R08575, EC 2.2.1.2). Catalysed by transaldolase: fsa (KKI46_14775).
Step 3: Sedoheptulose 7-phosphate + D-Glyceraldehyde 3-phosphate <=> D-Ribose 5-phosphate + D-Xylulose 5-phosphate (R01641, EC 2.2.1.1). Catalysed by transketolase: tkt.
Step 4: D-Xylulose 5-phosphate <=> D-Ribulose 5-phosphate. D-Ribulose 5-phosphate <=> D-Xylulose 5-phosphate (R01529, EC 5.1.3.1). Catalysed by ribulose-phosphate 3-epimerase: KKI46_10765.
Step 5: D-Ribulose 5-phosphate <=> D-Ribose 5-phosphate. D-Ribose 5-phosphate <=> D-Ribulose 5-phosphate (R01056, EC 5.3.1.6). Catalysed by ribose 5-phosphate isomerase A: rpiA (KKI46_06135); ribose 5-phosphate isomerase B: rpiB (KKI46_14610).

Formaldehyde assimilation, ribulose monophosphate pathway (module M00345, complete in this genome)
Step 1: D-Ribulose 5-phosphate + Formaldehyde <=> D-arabino-Hex-3-ulose 6-phosphate (R05338, EC 4.1.2.43). Catalysed by 3-hexulose-6-phosphate synthase: hxlA (KKI46_12995).
Step 2: D-arabino-Hex-3-ulose 6-phosphate <=> D-Fructose 6-phosphate (R05339, EC 5.3.1.27). Catalysed by 6-phospho-3-hexuloisomerase: hxlB (KKI46_12990).
Step 3: D-Fructose 6-phosphate <=> D-Fructose 1,6-bisphosphate. ATP + D-Fructose 6-phosphate <=> ADP + D-Fructose 1,6-bisphosphate (R00756, EC 2.7.1.11). Catalysed by 6-phosphofructokinase 1: pfkA (KKI46_12205).
Step 4: D-Fructose 1,6-bisphosphate <=> D-Glyceraldehyde 3-phosphate. D-Fructose 1,6-bisphosphate <=> Glycerone phosphate + D-Glyceraldehyde 3-phosphate (R01068, EC 4.1.2.13). Catalysed by fructose-bisphosphate aldolase, class II: fba (KKI46_14780).

Citrate cycle, first carbon oxidation, oxaloacetate => 2-oxoglutarate (module M00010, complete in this genome)
Step 1: Oxaloacetate + Acetyl-CoA => Citrate. Citrate + CoA <=> Acetyl-CoA + H2O + Oxaloacetate (R00351, EC 2.3.3.1, 2.3.3.5). Catalysed by citrate synthase: KKI46_06810; 2-methylcitrate synthase: citZ (KKI46_12190).
Step 2: Citrate => Isocitrate. Citrate <=> cis-Aconitate + H2O (R01325, EC 4.2.1.3). Catalysed by aconitate hydratase A / 2-methylisocitrate dehydratase: acnA (KKI46_06030). Then: Isocitrate <=> cis-Aconitate + H2O (R01900, EC 4.2.1.3). Catalysed by aconitate hydratase A / 2-methylisocitrate dehydratase: acnA. Alternatively: Citrate <=> Isocitrate (R01324, EC 4.2.1.3). Catalysed by aconitate hydratase A / 2-methylisocitrate dehydratase: acnA.
Step 3: Isocitrate => 2-Oxoglutarate. Isocitrate + NADP+ <=> Oxalosuccinate + NADPH + H+ (R01899, EC 1.1.1.42). Catalysed by isocitrate dehydrogenase: icd (KKI46_12185). Then: Oxalosuccinate <=> 2-Oxoglutarate + CO2 (R00268, EC 1.1.1.42). Catalysed by isocitrate dehydrogenase: icd. Alternatively: Isocitrate + NADP+ <=> 2-Oxoglutarate + CO2 + NADPH + H+ (R00267, EC 1.1.1.42). Catalysed by isocitrate dehydrogenase: icd.

Arginine biosynthesis, ornithine => arginine (module M00844, complete in this genome)
Step 1: Carbamoyl phosphate + L-Ornithine => L-Citrulline. Carbamoyl phosphate + L-Ornithine <=> Orthophosphate + L-Citrulline (R01398, EC 2.1.3.3). Catalysed by ornithine carbamoyltransferase: argF (KKI46_03200).
Step 2: L-Citrulline + L-Aspartate => N-(L-Arginino)succinate. ATP + L-Citrulline + L-Aspartate <=> AMP + Diphosphate + N-(L-Arginino)succinate (R01954, EC 6.3.4.5). Catalysed by argininosuccinate synthase: KKI46_02745.
Step 3: N-(L-Arginino)succinate => L-Arginine + Fumarate. N-(L-Arginino)succinate <=> Fumarate + L-Arginine (R01086, EC 4.3.2.1). Catalysed by argininosuccinate lyase: argH (KKI46_02750).

Cysteine biosynthesis, serine => cysteine (module M00021, complete in this genome)
Step 1: L-Serine => O-Acetyl-L-serine. L-Serine + Acetyl-CoA <=> O-Acetyl-L-serine + CoA (R00586, EC 2.3.1.30). Catalysed by serine O-acetyltransferase: cysE (KKI46_00565).
Step 2: O-Acetyl-L-serine + Hydrogen sulfide => L-Cysteine. O-Acetyl-L-serine + Hydrogen sulfide <=> L-Cysteine + Acetate (R00897, EC 2.5.1.47). Catalysed by cysteine synthase: cysK (KKI46_00415), KKI46_16895.

Lysine biosynthesis, succinyl-DAP pathway, aspartate => lysine (module M00016, partly present)
Step 1: L-Aspartate => 4-Phospho-L-aspartate. ATP + L-Aspartate <=> ADP + 4-Phospho-L-aspartate (R00480, EC 2.7.2.4). Catalysed by aspartate kinase: KKI46_02755.
Step 2: 4-Phospho-L-aspartate => L-Aspartate 4-semialdehyde. L-Aspartate 4-semialdehyde + Orthophosphate + NADP+ <=> 4-Phospho-L-aspartate + NADPH + H+ (R02291, EC 1.2.1.11). Catalysed by aspartate-semialdehyde dehydrogenase: KKI46_02760.
Step 3: L-Aspartate 4-semialdehyde => (2S,4S)-4-Hydroxy-2,3,4,5-tetrahydrodipicolinate. L-Aspartate 4-semialdehyde + Pyruvate <=> (2S,4S)-4-Hydroxy-2,3,4,5-tetrahydrodipicolinate + H2O (R10147, EC 4.3.3.7). Catalysed by 4-hydroxy-tetrahydrodipicolinate synthase: dapA (KKI46_02765).
Step 4: (2S,4S)-4-Hydroxy-2,3,4,5-tetrahydrodipicolinate => 2,3,4,5-Tetrahydrodipicolinate. 2,3,4,5-Tetrahydrodipicolinate + NAD+ + H2O <=> (2S,4S)-4-Hydroxy-2,3,4,5-tetrahydrodipicolinate + NADH + H+ (R04198, EC 1.17.1.8). Catalysed by 4-hydroxy-tetrahydrodipicolinate reductase: dapB (KKI46_02770). Alternatively: 2,3,4,5-Tetrahydrodipicolinate + NADP+ + H2O <=> (2S,4S)-4-Hydroxy-2,3,4,5-tetrahydrodipicolinate + NADPH + H+ (R04199, EC 1.17.1.8). Catalysed by 4-hydroxy-tetrahydrodipicolinate reductase: dapB.
Step 5: 2,3,4,5-Tetrahydrodipicolinate => N-Succinyl-2-L-amino-6-oxoheptanedioate. Succinyl-CoA + 2,3,4,5-Tetrahydrodipicolinate + H2O <=> CoA + N-Succinyl-2-L-amino-6-oxoheptanedioate (R04365, EC 2.3.1.117). Catalysed by 2,3,4,5-tetrahydropyridine-2,6-dicarboxylate N-succinyltransferase: dapD (KKI46_02775).
Step 6: N-Succinyl-2-L-amino-6-oxoheptanedioate => N-Succinyl-LL-2,6-diaminoheptanedioate. N-Succinyl-LL-2,6-diaminoheptanedioate + 2-Oxoglutarate <=> N-Succinyl-2-L-amino-6-oxoheptanedioate + L-Glutamate (R04475, EC 2.6.1.17). Catalysed by acetylornithine/N-succinyldiaminopimelate aminotransferase: KKI46_03185.
Step 7: N-Succinyl-LL-2,6-diaminoheptanedioate => LL-2,6-Diaminoheptanedioate. N-Succinyl-LL-2,6-diaminoheptanedioate + H2O <=> Succinate + LL-2,6-Diaminoheptanedioate (R02734, EC 3.5.1.18). Catalysed by succinyl-diaminopimelate desuccinylase: pepV (KKI46_12485), KKI46_16105.
Step 8: LL-2,6-Diaminoheptanedioate => meso-2,6-Diaminoheptanedioate. Reaction R02735. No gene is listed for this step.
Step 9: meso-2,6-Diaminoheptanedioate => L-Lysine. meso-2,6-Diaminoheptanedioate <=> L-Lysine + CO2 (R00451, EC 4.1.1.20). Catalysed by diaminopimelate decarboxylase: lysA (KKI46_02790).

Serine biosynthesis, glycerate-3P => serine (module M00020, partly present)
Step 1: 3-Phospho-D-glycerate <=> 3-Phosphonooxypyruvate. 3-Phospho-D-glycerate + NAD+ <=> 3-Phosphonooxypyruvate + NADH + H+ (R01513, EC 1.1.1.95). Catalysed by D-3-phosphoglycerate dehydrogenase / 2-oxoglutarate reductase: KKI46_09575.
Step 2: 3-Phosphonooxypyruvate <=> O-Phospho-L-serine. O-Phospho-L-serine + 2-Oxoglutarate <=> 3-Phosphonooxypyruvate + L-Glutamate (R04173, EC 2.6.1.52). Catalysed by phosphoserine aminotransferase: serC (KKI46_09570).
Step 3: O-Phospho-L-serine => L-Serine. Reaction R00582. No gene is listed for this step.

Further reactions
  Pyruvate => (S)-2-Acetolactate. (S)-2-Acetolactate + CO2 <=> 2 Pyruvate (R00226, EC 2.2.1.6). Catalysed by acetolactate synthase I/II/III large subunit: KKI46_01610, alsS (KKI46_12450).
  3-Methyl-2-oxobutanoic acid <=> L-Valine. L-Valine + 2-Oxoglutarate <=> 3-Methyl-2-oxobutanoic acid + L-Glutamate (R01214, EC 2.6.1.42). Catalysed by branched-chain amino acid aminotransferase: KKI46_02780.
  2-Oxobutanoate => (S)-2-Aceto-2-hydroxybutanoate. Pyruvate + 2-Oxobutanoate <=> (S)-2-Aceto-2-hydroxybutanoate + CO2 (R08648, EC 2.2.1.6). Catalysed by acetolactate synthase I/II/III large subunit: KKI46_01610, alsS.
  (S)-3-Methyl-2-oxopentanoic acid <=> L-Isoleucine. L-Isoleucine + 2-Oxoglutarate <=> (S)-3-Methyl-2-oxopentanoic acid + L-Glutamate (R02199, EC 2.6.1.42). Catalysed by branched-chain amino acid aminotransferase: KKI46_02780.
  N6-Acetyl-LL-2,6-diaminoheptanedioate => LL-2,6-Diaminoheptanedioate. N6-Acetyl-LL-2,6-diaminoheptanedioate + H2O <=> Acetate + LL-2,6-Diaminoheptanedioate (R02733, EC 3.5.1.47). Catalysed by N-acetyldiaminopimelate deacetylase: KKI46_11255.
  L-Cystathionine => L-Homocysteine. L-Cystathionine + H2O <=> L-Homocysteine + Ammonia + Pyruvate (R01286, EC 4.4.1.13). Catalysed by cysteine-S-conjugate beta-lyase: KKI46_09805.
  L-Arginine => L-Ornithine + Urea. L-Arginine + H2O <=> L-Ornithine + Urea (R00551, EC 3.5.3.1). Catalysed by arginase: rocF (KKI46_00930).
  (S)-1-Pyrroline-5-carboxylate => L-Proline. L-Proline + NADP+ <=> (S)-1-Pyrroline-5-carboxylate + NADPH + H+ (R01251, EC 1.5.1.2). Catalysed by pyrroline-5-carboxylate reductase: KKI46_15685.
  Chorismate <=> Prephenate (R01715, EC 5.4.99.5). Catalysed by 3-deoxy-7-phosphoheptulonate synthase / chorismate mutase: KKI46_12360.
  Prephenate => Phenylpyruvate. Prephenate <=> Phenylpyruvate + H2O + CO2 (R01373, EC 4.2.1.51, 4.2.1.91). Catalysed by cyclohexadienyl dehydratase: KKI46_06475, KKI46_06480.
  Phenylpyruvate => L-Phenylalanine. L-Phenylalanine + 2-Oxoglutarate <=> Phenylpyruvate + L-Glutamate (R00694, EC 2.6.1.1, 2.6.1.9). Catalysed by aspartate aminotransferase: KKI46_10025; histidinol-phosphate aminotransferase: KKI46_12960.
  3-(4-Hydroxyphenyl)pyruvate => L-Tyrosine. L-Tyrosine + 2-Oxoglutarate <=> 3-(4-Hydroxyphenyl)pyruvate + L-Glutamate (R00734, EC 2.6.1.1, 2.6.1.9). Catalysed by aspartate aminotransferase: KKI46_10025; histidinol-phosphate aminotransferase: KKI46_12960.
  L-Arogenate => L-Phenylalanine. L-Arogenate <=> L-Phenylalanine + H2O + CO2 (R00691, EC 4.2.1.51, 4.2.1.91). Catalysed by cyclohexadienyl dehydratase: KKI46_06475, KKI46_06480.
  D-Ribose 5-phosphate => 5-Phospho-alpha-D-ribose 1-diphosphate. ATP + D-Ribose 5-phosphate <=> AMP + 5-Phospho-alpha-D-ribose 1-diphosphate (R01049, EC 2.7.6.1). Catalysed by ribose-phosphate pyrophosphokinase: KKI46_00335.
  Pyruvate => Oxaloacetate. ATP + Pyruvate + HCO3- <=> ADP + Orthophosphate + Oxaloacetate (R00344, EC 6.4.1.1). Catalysed by pyruvate carboxylase: KKI46_11120.
  L-Aspartate <=> Oxaloacetate. L-Aspartate + 2-Oxoglutarate <=> Oxaloacetate + L-Glutamate (R00355, EC 2.6.1.1). Catalysed by aspartate aminotransferase: KKI46_10025.
  L-Aspartate => L-Asparagine. ATP + L-Aspartate + Ammonia <=> AMP + Diphosphate + L-Asparagine (R00483, EC 6.3.1.1). Catalysed by aspartate--ammonia ligase: KKI46_03245.
  L-Glutamate => L-Glutamine. ATP + L-Glutamate + Ammonia <=> ADP + Orthophosphate + L-Glutamine (R00253, EC 6.3.1.2). Catalysed by glutamine synthetase: glnA (KKI46_05825).
  L-Glutamine => L-Glutamate. 2 L-Glutamate + NADP+ <=> L-Glutamine + 2-Oxoglutarate + NADPH + H+ (R00114, EC 1.4.1.13). Catalysed by glutamate synthase (NADPH) large chain: gltB (KKI46_09745); glutamate synthase (NADPH) small chain: KKI46_09740.
  Glycine <=> L-Serine. 5,10-Methylenetetrahydrofolate + Glycine + H2O <=> Tetrahydrofolate + L-Serine (R00945, EC 2.1.2.1). Catalysed by glycine hydroxymethyltransferase: KKI46_14600.
  L-Serine => Pyruvate. L-Serine <=> Pyruvate + Ammonia (R00220, EC 4.3.1.17). Catalysed by L-serine dehydratase: sdaAA (KKI46_10725), sdaAB (KKI46_10730).
  (S)-1-Pyrroline-5-carboxylate => L-Proline. L-Proline + NAD+ <=> (S)-1-Pyrroline-5-carboxylate + NADH + H+ (R01248, EC 1.5.1.2). Catalysed by pyrroline-5-carboxylate reductase: KKI46_15685.
  O-Phospho-L-serine => L-Cysteine. O-Phospho-L-serine + Hydrogen sulfide <=> L-Cysteine + Orthophosphate (R07274, EC 2.5.1.47). Catalysed by cysteine synthase: cysK, KKI46_16895.
  L-Phenylalanine => L-Tyrosine. Tetrahydrobiopterin + L-Phenylalanine + Oxygen <=> Dihydrobiopterin + L-Tyrosine + H2O (R01795, EC 1.14.16.1). Catalysed by phenylalanine-4-hydroxylase: KKI46_05695.
  L-Histidinol => L-Histidine. L-Histidinol + 2 NAD+ + H2O <=> L-Histidine + 2 NADH + 2 H+ (R01158, EC 1.1.1.23). Catalysed by histidinol dehydrogenase: hisD.
  L-Leucine <=> 4-Methyl-2-oxopentanoate. L-Leucine + 2-Oxoglutarate <=> 4-Methyl-2-oxopentanoate + L-Glutamate (R01090, EC 2.6.1.42). Catalysed by branched-chain amino acid aminotransferase: KKI46_02780.

Modules complete in this genome
  Cysteine biosynthesis, serine => cysteine (M00021)
  Shikimate pathway, phosphoenolpyruvate + erythrose-4P => chorismate (M00022)
  Tryptophan biosynthesis, chorismate => tryptophan (M00023)
  Histidine biosynthesis, PRPP => histidine (M00026)
  Ornithine biosynthesis, glutamate => ornithine (M00028)
  Formaldehyde assimilation, ribulose monophosphate pathway (M00345)
  Citrate cycle, first carbon oxidation, oxaloacetate => 2-oxoglutarate (M00010)
  Glycolysis, core module involving three-carbon compounds (M00002)
  PRPP biosynthesis, ribose-5P => PRPP (M00005)
  Pentose phosphate pathway, non-oxidative phase, fructose-6P => ribose-5P (M00007)
  Pentose phosphate pathway, archaea, fructose-6P => ribose-5P (M00580)
  Cysteine biosynthesis, methionine => cysteine (M00609)
  Arginine biosynthesis, ornithine => arginine (M00844)
